Reactions with no subsystem in Saccharomyces cerevisiae S288C (part 82 of 132)
Subsystem of modelSCE_PH20 (edkerk/pcSecYeastSpecies), a genome-scale metabolic model of Saccharomyces cerevisiae S288C. It holds 21264 reactions and 874 genes.

reaction | equation | compartment | EC | gene rule | PMID
YLR028C_misfold_c: YLR028C Misfolding | YLR028C_folding -> YLR028C_misfolding | cytoplasm | - | - | -
YLR028C_degradation_misfolding_c: YLR028C Misfolding | YLR028C_misfolding -> YLR028C_subunit | cytoplasm | - | - | -
r_YLR028C_subunit_degradation | 768 H2O + 768 ATP + YLR028C_subunit -> 768 H+ + 768 phosphate + 35 L-glutamate + 10 L-methionine + 55 L-alanine + 24 L-glutamine + 768 ADP + 38 L-aspartate + 37 L-glycine + 25 L-arginine + 29 L-asparagine + 40 L-serine + 7 L-cysteine + 12 L-histidine + 33 L-isoleucine + 27 L-proline + 25 L-threonine + 5 L-tryptophan + 19 L-tyrosine + 53 L-leucine + 42 L-lysine + 25 L-phenylalanine + 51 L-valine | cytoplasm | - | - | -
YLR038C_Post_translation_PSTA_sec_RAC_complex | YLR038C_peptide -> YLR038C_translocate_1 | cytoplasm | - | - | -
YLR038C_Post_translation_PSTA_sec_Ssa1_Ydj1_Snl1_complex | H2O + ATP + YLR038C_translocate_1 -> H+ + phosphate + ADP + YLR038C_translocate_2 | cytoplasm | - | - | -
YLR038C_Post_translation_PSTA_sec_SEC61SEC63C_complex | YLR038C_translocate_2 -> YLR038C_translocate_3 | cytoplasm | - | - | -
YLR043C_Post_translation_PSTA_sec_RAC_complex | YLR043C_peptide -> YLR043C_translocate_1 | cytoplasm | - | - | -
YLR043C_Post_translation_PSTA_sec_Ssa1_Ydj1_Snl1_complex | H2O + ATP + YLR043C_translocate_1 -> H+ + phosphate + ADP + YLR043C_translocate_2 | cytoplasm | - | - | -
YLR043C_Post_translation_PSTA_sec_SEC61SEC63C_complex | YLR043C_translocate_2 -> YLR043C_translocate_3 | cytoplasm | - | - | -
YLR044C_folding_c: YLR044C folding into c | YLR044C_peptide -> YLR044C_folding | cytoplasm | - | - | -
YLR044C_misfold_c: YLR044C Misfolding | YLR044C_folding -> YLR044C_misfolding | cytoplasm | - | - | -
YLR044C_degradation_misfolding_c: YLR044C Misfolding | YLR044C_misfolding -> YLR044C_subunit | cytoplasm | - | - | -
r_YLR044C_subunit_degradation | 731 H2O + 731 ATP + YLR044C_subunit -> 731 H+ + 731 phosphate + 30 L-glutamate + 14 L-methionine + 54 L-alanine + 22 L-glutamine + 731 ADP + 29 L-aspartate + 42 L-glycine + 15 L-arginine + 29 L-asparagine + 30 L-serine + 4 L-cysteine + 12 L-histidine + 37 L-isoleucine + 26 L-proline + 44 L-threonine + 7 L-tryptophan + 17 L-tyrosine + 54 L-leucine + 35 L-lysine + 23 L-phenylalanine + 40 L-valine | cytoplasm | - | - | -
YLR047C_Post_translation_PSTA_sec_RAC_complex | YLR047C_peptide -> YLR047C_translocate_1 | cytoplasm | - | - | -
YLR047C_Post_translation_PSTA_sec_Ssa1_Ydj1_Snl1_complex | H2O + ATP + YLR047C_translocate_1 -> H+ + phosphate + ADP + YLR047C_translocate_2 | cytoplasm | - | - | -
YLR047C_Post_translation_PSTA_sec_SEC61SEC63C_complex | YLR047C_translocate_2 -> YLR047C_translocate_3 | cytoplasm | - | - | -
YLR047C_ERNG_NG_sec_OSTC_complex: YLR047C_ERNG_NG_OSTC_complex ER N-glycosylation | 3 Glucose(3)Mannose(9)GlucoseNAc(2)-PP-dolichol + YLR047C -> 3 dolichyl phosphate + YLR047C_G3M9 | endoplasmic reticulum | - | - | -
YLR047C_ERNG_FLI_NG_sec_Cwh41p_complex: YLR047C_ERNG_FLI_NG_Cwh41p_complex ER Glycan trimming I | 3 H2O + YLR047C_G3M9 -> 3 D-glucose + YLR047C_G2M9 | endoplasmic reticulum | - | - | -
YLR047C_ERNG_FLII_NG_sec_Rot2p_complex: YLR047C_ERNG_FLII_NG_Rot2p_complex ER Glycan trimming II | 3 H2O + YLR047C_G2M9 -> 3 D-glucose + YLR047C_G1M9 | endoplasmic reticulum | - | - | -
YLR047C_ERNG_FLIII_NG_sec_Rot2p_complex: YLR047C_ERNG_FLIII_NG_Rot2p_complex ER Glycan trimming III | 3 H2O + YLR047C_G1M9 -> 3 D-glucose + YLR047C_M9 | endoplasmic reticulum | - | - | -
YLR047C_ERNG_FLIV_NG_sec_Mns1p_complex: YLR047C_ERNG_FLIV_NG_Mns1p_complex ER demanosylation I | 3 H2O + YLR047C_M9 -> 3 D-mannose + YLR047C_M8 | endoplasmic reticulum | - | - | -
YLR047C_COPII_TransM_ERGL1B_sec_Sec12p_Sar1p_Sec23p_Sec24p_Bet1p_Bos1p_complex: YLR047C_M8_COPII_TransM_ERGL1B_sec_Sec12p_Sar1p_Sec23p_Sec24p_Bet1p_Bos1p_complex Pre budding complex forming for soluble proteins | H2O + GTP + YLR047C_M8 -> H+ + phosphate + GDP + YLR047C_M8_COP_coated | endoplasmic reticulum | - | - | -
YLR047C_misfold_ERAD_sec_Kar2p_complex: YLR047C M9 ERAD misfold sec Kar2p complex | 17 H2O + 17 ATP + YLR047C_M9 -> 17 H+ + 17 phosphate + 17 ADP + YLR047C_M9_misf | endoplasmic reticulum | - | - | -
YLR047C_ERAD2B: YLR047C M9 ERAD2B | YLR047C_M9_misf -> YLR047C_M9_misf_G1 | endoplasmic reticulum | - | - | -
YLR047C_ERAD3A_sec_Mns1p_complex: YLR047C_M9_ER demanosylation_s_ERAD3A_sec_Mns1p_complex | 3 H2O + YLR047C_M9_misf_G1 -> 3 D-mannose + YLR047C_M9_misf_G2 | endoplasmic reticulum | - | - | -
YLR047C_ERAD4A_sec_Mnl1p_Pdi1p_complex: YLR047C_M9_ERNG_FL_NG_Htm1p_Pdi1P complex ER demanosylation | 3 H2O + YLR047C_M9_misf_G2 -> 3 D-mannose + YLR047C_M9_misf_G3 | endoplasmic reticulum | - | - | -
YLR047C_ERAD5B: YLR047C M9 GPImisfoldII | YLR047C_M9_misf_G3 -> YLR047C_M9_misf_G4 | endoplasmic reticulum | - | - | -
YLR047C_ERADL_sec_Cue1p_Ubc6p_Ubc7p_Yos9p_Hrd1p_Hrd3p_Der1p_Usa1p_complex: YLR047C_M9_Survaliancecplx formation of misfoled protein_Yos9p_Hrd3p_Hrd1p_Usa1p_Der1p | YLR047C_M9_misf_G4 -> YLR047C_M9_misf_G5 | endoplasmic reticulum | - | - | -
YLR047C_cycle_accumulation: YLR047C M9 cycle accumulation | YLR047C_M9_misf -> YLR047C_M9_misf2 | endoplasmic reticulum | - | - | -
YLR047C_cycle_accumulation_sec_acc_Kar2p_complex: YLR047C M9 cycle accumulation sec acc kar2p complex | 170 H2O + 170 ATP + YLR047C_M9_misf2 -> 170 H+ + 170 phosphate + 170 ADP + YLR047C_M9_misfolding_acc | endoplasmic reticulum | - | - | -
YLR056W_Post_translation_PSTA_sec_RAC_complex | YLR056W_peptide -> YLR056W_translocate_1 | cytoplasm | - | - | -
YLR056W_Post_translation_PSTA_sec_Ssa1_Ydj1_Snl1_complex | H2O + ATP + YLR056W_translocate_1 -> H+ + phosphate + ADP + YLR056W_translocate_2 | cytoplasm | - | - | -
YLR056W_Post_translation_PSTA_sec_SEC61SEC63C_complex | YLR056W_translocate_2 -> YLR056W_translocate_3 | cytoplasm | - | - | -
YLR057W_co_translation_TC_sec_SRPC_complex: YLR057W signal peptide recognition | YLR057W_peptide -> YLR057W_translocate_1 | cytoplasm | - | - | -
YLR057W_co_translation_TC_sec_SRC_complex: YLR057W signal peptide recognition | YLR057W_translocate_1 -> YLR057W_translocate_2 | cytoplasm | - | - | -
YLR057W_co_translation_TC_sec_SEC61C_complex: Biding of YLR057W-SRPC-SRC to the translocator SEC61C SRCPC and SRC dissociation | 2 H2O + 2 GTP + YLR057W_translocate_2 -> H+ + 2 phosphate + 2 GDP + YLR057W_translocate_3 | cytoplasm | - | - | -
YLR057W_co_translation_TC_sec_SSH1C_complex: Biding of YLR057W-SRPC-SRC to the translocator SEC61C alternative SRCPC and SRC dissociation | 2 H2O + 2 GTP + YLR057W_translocate_2 -> H+ + 2 phosphate + 2 GDP + YLR057W_translocate_3 | cytoplasm | - | - | -
YLR058C_folding_c: YLR058C folding into c | YLR058C_peptide -> YLR058C_folding | cytoplasm | - | - | -
YLR058C_misfold_c: YLR058C Misfolding | YLR058C_folding -> YLR058C_misfolding | cytoplasm | - | - | -
YLR058C_degradation_misfolding_c: YLR058C Misfolding | YLR058C_misfolding -> YLR058C_subunit | cytoplasm | - | - | -
r_YLR058C_subunit_degradation | 609 H2O + 609 ATP + YLR058C_subunit -> 609 H+ + 609 phosphate + 29 L-glutamate + 12 L-methionine + 39 L-alanine + 15 L-glutamine + 609 ADP + 26 L-aspartate + 35 L-glycine + 23 L-arginine + 20 L-asparagine + 29 L-serine + 5 L-cysteine + 16 L-histidine + 31 L-isoleucine + 24 L-proline + 26 L-threonine + 3 L-tryptophan + 23 L-tyrosine + 37 L-leucine + 31 L-lysine + 15 L-phenylalanine + 31 L-valine | cytoplasm | - | - | -
YLR060W_folding_c: YLR060W folding into c | YLR060W_peptide -> YLR060W_folding | cytoplasm | - | - | -
YLR060W_misfold_c: YLR060W Misfolding | YLR060W_folding -> YLR060W_misfolding | cytoplasm | - | - | -
YLR060W_degradation_misfolding_c: YLR060W Misfolding | YLR060W_misfolding -> YLR060W_subunit | cytoplasm | - | - | -
r_YLR060W_subunit_degradation | 773 H2O + 773 ATP + YLR060W_subunit -> 773 H+ + 773 phosphate + 47 L-glutamate + 14 L-methionine + 37 L-alanine + 18 L-glutamine + 773 ADP + 40 L-aspartate + 28 L-glycine + 25 L-arginine + 32 L-asparagine + 38 L-serine + 9 L-cysteine + 15 L-histidine + 43 L-isoleucine + 30 L-proline + 30 L-threonine + 4 L-tryptophan + 17 L-tyrosine + 55 L-leucine + 46 L-lysine + 29 L-phenylalanine + 39 L-valine | cytoplasm | - | - | -
YLR070C_folding_c: YLR070C folding into c | YLR070C_peptide -> YLR070C_folding | cytoplasm | - | - | -
YLR070C_misfold_c: YLR070C Misfolding | YLR070C_folding -> YLR070C_misfolding | cytoplasm | - | - | -
YLR070C_degradation_misfolding_c: YLR070C Misfolding | YLR070C_misfolding -> YLR070C_subunit | cytoplasm | - | - | -
r_YLR070C_subunit_degradation | 462 H2O + 462 ATP + YLR070C_subunit -> 462 H+ + 462 phosphate + 26 L-glutamate + 6 L-methionine + 26 L-alanine + 8 L-glutamine + 462 ADP + 18 L-aspartate + 32 L-glycine + 11 L-arginine + 11 L-asparagine + 21 L-serine + 7 L-cysteine + 9 L-histidine + 31 L-isoleucine + 20 L-proline + 21 L-threonine + 10 L-tyrosine + 25 L-leucine + 26 L-lysine + 17 L-phenylalanine + 32 L-valine | cytoplasm | - | - | -
YLR081W_Post_translation_PSTA_sec_RAC_complex | YLR081W_peptide -> YLR081W_translocate_1 | cytoplasm | - | - | -
YLR081W_Post_translation_PSTA_sec_Ssa1_Ydj1_Snl1_complex | H2O + ATP + YLR081W_translocate_1 -> H+ + phosphate + ADP + YLR081W_translocate_2 | cytoplasm | - | - | -
YLR081W_Post_translation_PSTA_sec_SEC61SEC63C_complex | YLR081W_translocate_2 -> YLR081W_translocate_3 | cytoplasm | - | - | -
YLR092W_Post_translation_PSTA_sec_RAC_complex | YLR092W_peptide -> YLR092W_translocate_1 | cytoplasm | - | - | -
YLR092W_Post_translation_PSTA_sec_Ssa1_Ydj1_Snl1_complex | H2O + ATP + YLR092W_translocate_1 -> H+ + phosphate + ADP + YLR092W_translocate_2 | cytoplasm | - | - | -
YLR092W_Post_translation_PSTA_sec_SEC61SEC63C_complex | YLR092W_translocate_2 -> YLR092W_translocate_3 | cytoplasm | - | - | -
YLR099C_folding_c: YLR099C folding into c | YLR099C_peptide -> YLR099C_folding | cytoplasm | - | - | -
YLR099C_misfold_c: YLR099C Misfolding | YLR099C_folding -> YLR099C_misfolding | cytoplasm | - | - | -
YLR099C_degradation_misfolding_c: YLR099C Misfolding | YLR099C_misfolding -> YLR099C_subunit | cytoplasm | - | - | -
r_YLR099C_subunit_degradation | 512 H2O + 512 ATP + YLR099C_subunit -> 512 H+ + 512 phosphate + 18 L-glutamate + 10 L-methionine + 24 L-alanine + 14 L-glutamine + 512 ADP + 19 L-aspartate + 16 L-glycine + 14 L-arginine + 26 L-asparagine + 28 L-serine + 5 L-cysteine + 13 L-histidine + 25 L-isoleucine + 21 L-proline + 27 L-threonine + 7 L-tryptophan + 19 L-tyrosine + 30 L-leucine + 34 L-lysine + 19 L-phenylalanine + 26 L-valine | cytoplasm | - | - | -
YLR100W_Post_translation_PSTA_sec_RAC_complex | YLR100W_peptide -> YLR100W_translocate_1 | cytoplasm | - | - | -
YLR100W_Post_translation_PSTA_sec_Ssa1_Ydj1_Snl1_complex | H2O + ATP + YLR100W_translocate_1 -> H+ + phosphate + ADP + YLR100W_translocate_2 | cytoplasm | - | - | -
YLR100W_Post_translation_PSTA_sec_SEC61SEC63C_complex | YLR100W_translocate_2 -> YLR100W_translocate_3 | cytoplasm | - | - | -
YLR109W_Post_translation_PSTA_sec_RAC_complex | YLR109W_peptide -> YLR109W_translocate_1 | cytoplasm | - | - | -
YLR109W_Post_translation_PSTA_sec_Ssa1_Ydj1_Snl1_complex | H2O + ATP + YLR109W_translocate_1 -> H+ + phosphate + ADP + YLR109W_translocate_2 | cytoplasm | - | - | -
YLR109W_Post_translation_PSTA_sec_SEC61SEC63C_complex | YLR109W_translocate_2 -> YLR109W_translocate_3 | cytoplasm | - | - | -
YLR130C_co_translation_TC_sec_SRPC_complex: YLR130C signal peptide recognition | YLR130C_peptide -> YLR130C_translocate_1 | cytoplasm | - | - | -
YLR130C_co_translation_TC_sec_SRC_complex: YLR130C signal peptide recognition | YLR130C_translocate_1 -> YLR130C_translocate_2 | cytoplasm | - | - | -
YLR130C_co_translation_TC_sec_SEC61C_complex: Biding of YLR130C-SRPC-SRC to the translocator SEC61C SRCPC and SRC dissociation | 2 H2O + 2 GTP + YLR130C_translocate_2 -> H+ + 2 phosphate + 2 GDP + YLR130C_translocate_3 | cytoplasm | - | - | -
YLR130C_co_translation_TC_sec_SSH1C_complex: Biding of YLR130C-SRPC-SRC to the translocator SEC61C alternative SRCPC and SRC dissociation | 2 H2O + 2 GTP + YLR130C_translocate_2 -> H+ + 2 phosphate + 2 GDP + YLR130C_translocate_3 | cytoplasm | - | - | -
YLR133W_folding_c: YLR133W folding into c | YLR133W_peptide -> YLR133W_folding | cytoplasm | - | - | -
YLR133W_misfold_c: YLR133W Misfolding | YLR133W_folding -> YLR133W_misfolding | cytoplasm | - | - | -
YLR133W_degradation_misfolding_c: YLR133W Misfolding | YLR133W_misfolding -> YLR133W_subunit | cytoplasm | - | - | -
r_YLR133W_subunit_degradation | 756 H2O + 756 ATP + YLR133W_subunit -> 756 H+ + 756 phosphate + 40 L-glutamate + 9 L-methionine + 31 L-alanine + 30 L-glutamine + 756 ADP + 38 L-aspartate + 27 L-glycine + 30 L-arginine + 35 L-asparagine + 61 L-serine + 6 L-cysteine + 8 L-histidine + 44 L-isoleucine + 26 L-proline + 24 L-threonine + 12 L-tryptophan + 24 L-tyrosine + 51 L-leucine + 37 L-lysine + 18 L-phenylalanine + 32 L-valine | cytoplasm | - | - | -
YLR134W_folding_c: YLR134W folding into c | YLR134W_peptide -> YLR134W_folding | cytoplasm | - | - | -
YLR134W_misfold_c: YLR134W Misfolding | YLR134W_folding -> YLR134W_misfolding | cytoplasm | - | - | -
YLR134W_degradation_misfolding_c: YLR134W Misfolding | YLR134W_misfolding -> YLR134W_subunit | cytoplasm | - | - | -
r_YLR134W_subunit_degradation | 731 H2O + 731 ATP + YLR134W_subunit -> 731 H+ + 731 phosphate + 32 L-glutamate + 15 L-methionine + 52 L-alanine + 20 L-glutamine + 731 ADP + 28 L-aspartate + 40 L-glycine + 19 L-arginine + 29 L-asparagine + 27 L-serine + 4 L-cysteine + 14 L-histidine + 37 L-isoleucine + 27 L-proline + 42 L-threonine + 7 L-tryptophan + 18 L-tyrosine + 55 L-leucine + 33 L-lysine + 21 L-phenylalanine + 44 L-valine | cytoplasm | - | - | -
YLR138W_Post_translation_PSTA_sec_RAC_complex | YLR138W_peptide -> YLR138W_translocate_1 | cytoplasm | - | - | -
YLR138W_Post_translation_PSTA_sec_Ssa1_Ydj1_Snl1_complex | H2O + ATP + YLR138W_translocate_1 -> H+ + phosphate + ADP + YLR138W_translocate_2 | cytoplasm | - | - | -
YLR138W_Post_translation_PSTA_sec_SEC61SEC63C_complex | YLR138W_translocate_2 -> YLR138W_translocate_3 | cytoplasm | - | - | -
YLR143W_folding_c: YLR143W folding into c | YLR143W_peptide -> YLR143W_folding | cytoplasm | - | - | -
YLR143W_misfold_c: YLR143W Misfolding | YLR143W_folding -> YLR143W_misfolding | cytoplasm | - | - | -
YLR143W_degradation_misfolding_c: YLR143W Misfolding | YLR143W_misfolding -> YLR143W_subunit | cytoplasm | - | - | -
r_YLR143W_subunit_degradation | 890 H2O + 890 ATP + YLR143W_subunit -> 890 H+ + 890 phosphate + 48 L-glutamate + 16 L-methionine + 25 L-alanine + 34 L-glutamine + 890 ADP + 42 L-aspartate + 39 L-glycine + 26 L-arginine + 48 L-asparagine + 51 L-serine + 15 L-cysteine + 20 L-histidine + 46 L-isoleucine + 24 L-proline + 31 L-threonine + 6 L-tryptophan + 22 L-tyrosine + 74 L-leucine + 45 L-lysine + 30 L-phenylalanine + 44 L-valine | cytoplasm | - | - | -
YLR146C_folding_c: YLR146C folding into c | YLR146C_peptide -> YLR146C_folding | cytoplasm | - | - | -
YLR146C_misfold_c: YLR146C Misfolding | YLR146C_folding -> YLR146C_misfolding | cytoplasm | - | - | -
YLR146C_degradation_misfolding_c: YLR146C Misfolding | YLR146C_misfolding -> YLR146C_subunit | cytoplasm | - | - | -
r_YLR146C_subunit_degradation | 390 H2O + 390 ATP + YLR146C_subunit -> 390 H+ + 390 phosphate + 20 L-glutamate + 8 L-methionine + 15 L-alanine + 13 L-glutamine + 390 ADP + 21 L-aspartate + 17 L-glycine + 9 L-arginine + 18 L-asparagine + 20 L-serine + 5 L-cysteine + 7 L-histidine + 23 L-isoleucine + 13 L-proline + 14 L-threonine + 3 L-tryptophan + 11 L-tyrosine + 25 L-leucine + 19 L-lysine + 19 L-phenylalanine + 21 L-valine | cytoplasm | - | - | -
YLR153C_folding_c: YLR153C folding into c | YLR153C_peptide -> YLR153C_folding | cytoplasm | - | - | -
YLR153C_misfold_c: YLR153C Misfolding | YLR153C_folding -> YLR153C_misfolding | cytoplasm | - | - | -
YLR153C_degradation_misfolding_c: YLR153C Misfolding | YLR153C_misfolding -> YLR153C_subunit | cytoplasm | - | - | -
r_YLR153C_subunit_degradation | 887 H2O + 887 ATP + YLR153C_subunit -> 887 H+ + 887 phosphate + 40 L-glutamate + 12 L-methionine + 56 L-alanine + 18 L-glutamine + 887 ADP + 40 L-aspartate + 58 L-glycine + 31 L-arginine + 27 L-asparagine + 41 L-serine + 6 L-cysteine + 22 L-histidine + 42 L-isoleucine + 36 L-proline + 42 L-threonine + 13 L-tryptophan + 31 L-tyrosine + 49 L-leucine + 40 L-lysine + 20 L-phenylalanine + 60 L-valine | cytoplasm | - | - | -
YLR155C_co_translation_TC_sec_SRPC_complex: YLR155C signal peptide recognition | YLR155C_peptide -> YLR155C_translocate_1 | cytoplasm | - | - | -
YLR155C_co_translation_TC_sec_SRC_complex: YLR155C signal peptide recognition | YLR155C_translocate_1 -> YLR155C_translocate_2 | cytoplasm | - | - | -
YLR155C_co_translation_TC_sec_SEC61C_complex: Biding of YLR155C-SRPC-SRC to the translocator SEC61C SRCPC and SRC dissociation | 2 H2O + 2 GTP + YLR155C_translocate_2 -> H+ + 2 phosphate + 2 GDP + YLR155C_translocate_3 | cytoplasm | - | - | -
YLR155C_co_translation_TC_sec_SSH1C_complex: Biding of YLR155C-SRPC-SRC to the translocator SEC61C alternative SRCPC and SRC dissociation | 2 H2O + 2 GTP + YLR155C_translocate_2 -> H+ + 2 phosphate + 2 GDP + YLR155C_translocate_3 | cytoplasm | - | - | -
YLR155C_ERNG_NG_sec_OSTC_complex: YLR155C_ERNG_NG_OSTC_complex ER N-glycosylation | 3 Glucose(3)Mannose(9)GlucoseNAc(2)-PP-dolichol + YLR155C -> 3 dolichyl phosphate + YLR155C_G3M9 | endoplasmic reticulum | - | - | -
YLR155C_ERNG_FLI_NG_sec_Cwh41p_complex: YLR155C_ERNG_FLI_NG_Cwh41p_complex ER Glycan trimming I | 3 H2O + YLR155C_G3M9 -> 3 D-glucose + YLR155C_G2M9 | endoplasmic reticulum | - | - | -
YLR155C_ERNG_FLII_NG_sec_Rot2p_complex: YLR155C_ERNG_FLII_NG_Rot2p_complex ER Glycan trimming II | 3 H2O + YLR155C_G2M9 -> 3 D-glucose + YLR155C_G1M9 | endoplasmic reticulum | - | - | -
YLR155C_ERNG_FLIII_NG_sec_Rot2p_complex: YLR155C_ERNG_FLIII_NG_Rot2p_complex ER Glycan trimming III | 3 H2O + YLR155C_G1M9 -> 3 D-glucose + YLR155C_M9 | endoplasmic reticulum | - | - | -
YLR155C_ERNG_FLIV_NG_sec_Mns1p_complex: YLR155C_ERNG_FLIV_NG_Mns1p_complex ER demanosylation I | 3 H2O + YLR155C_M9 -> 3 D-mannose + YLR155C_M8 | endoplasmic reticulum | - | - | -
YLR155C_COPII_normal_ERGL1A_sec_Sec12p_Sar1p_Sec23p_Sec24p_Erv29p_Bet1p_Bos1p_complex: YLR155C_M8_s_COPII_normal_ERGL1A_sec_Sec12p_Sar1p_Sec23p_Sec24p_Erv29p_Bet1p_Bos1p_complex Pre budding complex forming for soluble proteins | H2O + GTP + YLR155C_M8 -> H+ + phosphate + GDP + YLR155C_M8_COP_coated | endoplasmic reticulum | - | - | -
YLR155C_misfold_ERAD_sec_Kar2p_complex: YLR155C M9 ERAD misfold sec Kar2p complex | 9 H2O + 9 ATP + YLR155C_M9 -> 9 H+ + 9 phosphate + 9 ADP + YLR155C_M9_misf | endoplasmic reticulum | - | - | -
YLR155C_ERAD2B: YLR155C M9 ERAD2B | YLR155C_M9_misf -> YLR155C_M9_misf_G1 | endoplasmic reticulum | - | - | -
YLR155C_ERAD3A_sec_Mns1p_complex: YLR155C_M9_ER demanosylation_s_ERAD3A_sec_Mns1p_complex | 3 H2O + YLR155C_M9_misf_G1 -> 3 D-mannose + YLR155C_M9_misf_G2 | endoplasmic reticulum | - | - | -
YLR155C_ERAD4A_sec_Mnl1p_Pdi1p_complex: YLR155C_M9_ERNG_FL_NG_Htm1p_Pdi1P complex ER demanosylation | 3 H2O + YLR155C_M9_misf_G2 -> 3 D-mannose + YLR155C_M9_misf_G3 | endoplasmic reticulum | - | - | -
YLR155C_ERAD5B: YLR155C M9 GPImisfoldII | YLR155C_M9_misf_G3 -> YLR155C_M9_misf_G4 | endoplasmic reticulum | - | - | -
YLR155C_ERADL_sec_Cue1p_Ubc6p_Ubc7p_Yos9p_Hrd1p_Hrd3p_Der1p_Usa1p_complex: YLR155C_M9_Survaliancecplx formation of misfoled protein_Yos9p_Hrd3p_Hrd1p_Usa1p_Der1p | YLR155C_M9_misf_G4 -> YLR155C_M9_misf_G5 | endoplasmic reticulum | - | - | -
YLR155C_cycle_accumulation: YLR155C M9 cycle accumulation | YLR155C_M9_misf -> YLR155C_M9_misf2 | endoplasmic reticulum | - | - | -
YLR155C_cycle_accumulation_sec_acc_Kar2p_complex: YLR155C M9 cycle accumulation sec acc kar2p complex | 90 H2O + 90 ATP + YLR155C_M9_misf2 -> 90 H+ + 90 phosphate + 90 ADP + YLR155C_M9_misfolding_acc | endoplasmic reticulum | - | - | -
YLR157C_co_translation_TC_sec_SRPC_complex: YLR157C signal peptide recognition | YLR157C_peptide -> YLR157C_translocate_1 | cytoplasm | - | - | -
YLR157C_co_translation_TC_sec_SRC_complex: YLR157C signal peptide recognition | YLR157C_translocate_1 -> YLR157C_translocate_2 | cytoplasm | - | - | -
YLR157C_co_translation_TC_sec_SEC61C_complex: Biding of YLR157C-SRPC-SRC to the translocator SEC61C SRCPC and SRC dissociation | 2 H2O + 2 GTP + YLR157C_translocate_2 -> H+ + 2 phosphate + 2 GDP + YLR157C_translocate_3 | cytoplasm | - | - | -
YLR157C_co_translation_TC_sec_SSH1C_complex: Biding of YLR157C-SRPC-SRC to the translocator SEC61C alternative SRCPC and SRC dissociation | 2 H2O + 2 GTP + YLR157C_translocate_2 -> H+ + 2 phosphate + 2 GDP + YLR157C_translocate_3 | cytoplasm | - | - | -
YLR157C_ERNG_NG_sec_OSTC_complex: YLR157C_ERNG_NG_OSTC_complex ER N-glycosylation | 3 Glucose(3)Mannose(9)GlucoseNAc(2)-PP-dolichol + YLR157C -> 3 dolichyl phosphate + YLR157C_G3M9 | endoplasmic reticulum | - | - | -
YLR157C_ERNG_FLI_NG_sec_Cwh41p_complex: YLR157C_ERNG_FLI_NG_Cwh41p_complex ER Glycan trimming I | 3 H2O + YLR157C_G3M9 -> 3 D-glucose + YLR157C_G2M9 | endoplasmic reticulum | - | - | -
YLR157C_ERNG_FLII_NG_sec_Rot2p_complex: YLR157C_ERNG_FLII_NG_Rot2p_complex ER Glycan trimming II | 3 H2O + YLR157C_G2M9 -> 3 D-glucose + YLR157C_G1M9 | endoplasmic reticulum | - | - | -
YLR157C_ERNG_FLIII_NG_sec_Rot2p_complex: YLR157C_ERNG_FLIII_NG_Rot2p_complex ER Glycan trimming III | 3 H2O + YLR157C_G1M9 -> 3 D-glucose + YLR157C_M9 | endoplasmic reticulum | - | - | -
YLR157C_ERNG_FLIV_NG_sec_Mns1p_complex: YLR157C_ERNG_FLIV_NG_Mns1p_complex ER demanosylation I | 3 H2O + YLR157C_M9 -> 3 D-mannose + YLR157C_M8 | endoplasmic reticulum | - | - | -
YLR157C_COPII_normal_ERGL1A_sec_Sec12p_Sar1p_Sec23p_Sec24p_Erv29p_Bet1p_Bos1p_complex: YLR157C_M8_s_COPII_normal_ERGL1A_sec_Sec12p_Sar1p_Sec23p_Sec24p_Erv29p_Bet1p_Bos1p_complex Pre budding complex forming for soluble proteins | H2O + GTP + YLR157C_M8 -> H+ + phosphate + GDP + YLR157C_M8_COP_coated | endoplasmic reticulum | - | - | -
YLR157C_misfold_ERAD_sec_Kar2p_complex: YLR157C M9 ERAD misfold sec Kar2p complex | 9 H2O + 9 ATP + YLR157C_M9 -> 9 H+ + 9 phosphate + 9 ADP + YLR157C_M9_misf | endoplasmic reticulum | - | - | -
YLR157C_ERAD2B: YLR157C M9 ERAD2B | YLR157C_M9_misf -> YLR157C_M9_misf_G1 | endoplasmic reticulum | - | - | -
YLR157C_ERAD3A_sec_Mns1p_complex: YLR157C_M9_ER demanosylation_s_ERAD3A_sec_Mns1p_complex | 3 H2O + YLR157C_M9_misf_G1 -> 3 D-mannose + YLR157C_M9_misf_G2 | endoplasmic reticulum | - | - | -
YLR157C_ERAD4A_sec_Mnl1p_Pdi1p_complex: YLR157C_M9_ERNG_FL_NG_Htm1p_Pdi1P complex ER demanosylation | 3 H2O + YLR157C_M9_misf_G2 -> 3 D-mannose + YLR157C_M9_misf_G3 | endoplasmic reticulum | - | - | -
YLR157C_ERAD5B: YLR157C M9 GPImisfoldII | YLR157C_M9_misf_G3 -> YLR157C_M9_misf_G4 | endoplasmic reticulum | - | - | -
YLR157C_ERADL_sec_Cue1p_Ubc6p_Ubc7p_Yos9p_Hrd1p_Hrd3p_Der1p_Usa1p_complex: YLR157C_M9_Survaliancecplx formation of misfoled protein_Yos9p_Hrd3p_Hrd1p_Usa1p_Der1p | YLR157C_M9_misf_G4 -> YLR157C_M9_misf_G5 | endoplasmic reticulum | - | - | -
YLR157C_cycle_accumulation: YLR157C M9 cycle accumulation | YLR157C_M9_misf -> YLR157C_M9_misf2 | endoplasmic reticulum | - | - | -
YLR157C_cycle_accumulation_sec_acc_Kar2p_complex: YLR157C M9 cycle accumulation sec acc kar2p complex | 90 H2O + 90 ATP + YLR157C_M9_misf2 -> 90 H+ + 90 phosphate + 90 ADP + YLR157C_M9_misfolding_acc | endoplasmic reticulum | - | - | -
YLR158C_co_translation_TC_sec_SRPC_complex: YLR158C signal peptide recognition | YLR158C_peptide -> YLR158C_translocate_1 | cytoplasm | - | - | -
YLR158C_co_translation_TC_sec_SRC_complex: YLR158C signal peptide recognition | YLR158C_translocate_1 -> YLR158C_translocate_2 | cytoplasm | - | - | -
YLR158C_co_translation_TC_sec_SEC61C_complex: Biding of YLR158C-SRPC-SRC to the translocator SEC61C SRCPC and SRC dissociation | 2 H2O + 2 GTP + YLR158C_translocate_2 -> H+ + 2 phosphate + 2 GDP + YLR158C_translocate_3 | cytoplasm | - | - | -
YLR158C_co_translation_TC_sec_SSH1C_complex: Biding of YLR158C-SRPC-SRC to the translocator SEC61C alternative SRCPC and SRC dissociation | 2 H2O + 2 GTP + YLR158C_translocate_2 -> H+ + 2 phosphate + 2 GDP + YLR158C_translocate_3 | cytoplasm | - | - | -
YLR158C_ERNG_NG_sec_OSTC_complex: YLR158C_ERNG_NG_OSTC_complex ER N-glycosylation | 3 Glucose(3)Mannose(9)GlucoseNAc(2)-PP-dolichol + YLR158C -> 3 dolichyl phosphate + YLR158C_G3M9 | endoplasmic reticulum | - | - | -
YLR158C_ERNG_FLI_NG_sec_Cwh41p_complex: YLR158C_ERNG_FLI_NG_Cwh41p_complex ER Glycan trimming I | 3 H2O + YLR158C_G3M9 -> 3 D-glucose + YLR158C_G2M9 | endoplasmic reticulum | - | - | -
YLR158C_ERNG_FLII_NG_sec_Rot2p_complex: YLR158C_ERNG_FLII_NG_Rot2p_complex ER Glycan trimming II | 3 H2O + YLR158C_G2M9 -> 3 D-glucose + YLR158C_G1M9 | endoplasmic reticulum | - | - | -
YLR158C_ERNG_FLIII_NG_sec_Rot2p_complex: YLR158C_ERNG_FLIII_NG_Rot2p_complex ER Glycan trimming III | 3 H2O + YLR158C_G1M9 -> 3 D-glucose + YLR158C_M9 | endoplasmic reticulum | - | - | -
YLR158C_ERNG_FLIV_NG_sec_Mns1p_complex: YLR158C_ERNG_FLIV_NG_Mns1p_complex ER demanosylation I | 3 H2O + YLR158C_M9 -> 3 D-mannose + YLR158C_M8 | endoplasmic reticulum | - | - | -
YLR158C_COPII_normal_ERGL1A_sec_Sec12p_Sar1p_Sec23p_Sec24p_Erv29p_Bet1p_Bos1p_complex: YLR158C_M8_s_COPII_normal_ERGL1A_sec_Sec12p_Sar1p_Sec23p_Sec24p_Erv29p_Bet1p_Bos1p_complex Pre budding complex forming for soluble proteins | H2O + GTP + YLR158C_M8 -> H+ + phosphate + GDP + YLR158C_M8_COP_coated | endoplasmic reticulum | - | - | -
YLR158C_misfold_ERAD_sec_Kar2p_complex: YLR158C M9 ERAD misfold sec Kar2p complex | 9 H2O + 9 ATP + YLR158C_M9 -> 9 H+ + 9 phosphate + 9 ADP + YLR158C_M9_misf | endoplasmic reticulum | - | - | -
YLR158C_ERAD2B: YLR158C M9 ERAD2B | YLR158C_M9_misf -> YLR158C_M9_misf_G1 | endoplasmic reticulum | - | - | -
YLR158C_ERAD3A_sec_Mns1p_complex: YLR158C_M9_ER demanosylation_s_ERAD3A_sec_Mns1p_complex | 3 H2O + YLR158C_M9_misf_G1 -> 3 D-mannose + YLR158C_M9_misf_G2 | endoplasmic reticulum | - | - | -
YLR158C_ERAD4A_sec_Mnl1p_Pdi1p_complex: YLR158C_M9_ERNG_FL_NG_Htm1p_Pdi1P complex ER demanosylation | 3 H2O + YLR158C_M9_misf_G2 -> 3 D-mannose + YLR158C_M9_misf_G3 | endoplasmic reticulum | - | - | -
YLR158C_ERAD5B: YLR158C M9 GPImisfoldII | YLR158C_M9_misf_G3 -> YLR158C_M9_misf_G4 | endoplasmic reticulum | - | - | -
YLR158C_ERADL_sec_Cue1p_Ubc6p_Ubc7p_Yos9p_Hrd1p_Hrd3p_Der1p_Usa1p_complex: YLR158C_M9_Survaliancecplx formation of misfoled protein_Yos9p_Hrd3p_Hrd1p_Usa1p_Der1p | YLR158C_M9_misf_G4 -> YLR158C_M9_misf_G5 | endoplasmic reticulum | - | - | -
YLR158C_cycle_accumulation: YLR158C M9 cycle accumulation | YLR158C_M9_misf -> YLR158C_M9_misf2 | endoplasmic reticulum | - | - | -
YLR158C_cycle_accumulation_sec_acc_Kar2p_complex: YLR158C M9 cycle accumulation sec acc kar2p complex | 90 H2O + 90 ATP + YLR158C_M9_misf2 -> 90 H+ + 90 phosphate + 90 ADP + YLR158C_M9_misfolding_acc | endoplasmic reticulum | - | - | -
YLR160C_co_translation_TC_sec_SRPC_complex: YLR160C signal peptide recognition | YLR160C_peptide -> YLR160C_translocate_1 | cytoplasm | - | - | -
YLR160C_co_translation_TC_sec_SRC_complex: YLR160C signal peptide recognition | YLR160C_translocate_1 -> YLR160C_translocate_2 | cytoplasm | - | - | -
YLR160C_co_translation_TC_sec_SEC61C_complex: Biding of YLR160C-SRPC-SRC to the translocator SEC61C SRCPC and SRC dissociation | 2 H2O + 2 GTP + YLR160C_translocate_2 -> H+ + 2 phosphate + 2 GDP + YLR160C_translocate_3 | cytoplasm | - | - | -
YLR160C_co_translation_TC_sec_SSH1C_complex: Biding of YLR160C-SRPC-SRC to the translocator SEC61C alternative SRCPC and SRC dissociation | 2 H2O + 2 GTP + YLR160C_translocate_2 -> H+ + 2 phosphate + 2 GDP + YLR160C_translocate_3 | cytoplasm | - | - | -
YLR160C_ERNG_NG_sec_OSTC_complex: YLR160C_ERNG_NG_OSTC_complex ER N-glycosylation | 3 Glucose(3)Mannose(9)GlucoseNAc(2)-PP-dolichol + YLR160C -> 3 dolichyl phosphate + YLR160C_G3M9 | endoplasmic reticulum | - | - | -
YLR160C_ERNG_FLI_NG_sec_Cwh41p_complex: YLR160C_ERNG_FLI_NG_Cwh41p_complex ER Glycan trimming I | 3 H2O + YLR160C_G3M9 -> 3 D-glucose + YLR160C_G2M9 | endoplasmic reticulum | - | - | -
YLR160C_ERNG_FLII_NG_sec_Rot2p_complex: YLR160C_ERNG_FLII_NG_Rot2p_complex ER Glycan trimming II | 3 H2O + YLR160C_G2M9 -> 3 D-glucose + YLR160C_G1M9 | endoplasmic reticulum | - | - | -
YLR160C_ERNG_FLIII_NG_sec_Rot2p_complex: YLR160C_ERNG_FLIII_NG_Rot2p_complex ER Glycan trimming III | 3 H2O + YLR160C_G1M9 -> 3 D-glucose + YLR160C_M9 | endoplasmic reticulum | - | - | -
YLR160C_ERNG_FLIV_NG_sec_Mns1p_complex: YLR160C_ERNG_FLIV_NG_Mns1p_complex ER demanosylation I | 3 H2O + YLR160C_M9 -> 3 D-mannose + YLR160C_M8 | endoplasmic reticulum | - | - | -
YLR160C_COPII_normal_ERGL1A_sec_Sec12p_Sar1p_Sec23p_Sec24p_Erv29p_Bet1p_Bos1p_complex: YLR160C_M8_s_COPII_normal_ERGL1A_sec_Sec12p_Sar1p_Sec23p_Sec24p_Erv29p_Bet1p_Bos1p_complex Pre budding complex forming for soluble proteins | H2O + GTP + YLR160C_M8 -> H+ + phosphate + GDP + YLR160C_M8_COP_coated | endoplasmic reticulum | - | - | -
YLR160C_misfold_ERAD_sec_Kar2p_complex: YLR160C M9 ERAD misfold sec Kar2p complex | 9 H2O + 9 ATP + YLR160C_M9 -> 9 H+ + 9 phosphate + 9 ADP + YLR160C_M9_misf | endoplasmic reticulum | - | - | -
YLR160C_ERAD2B: YLR160C M9 ERAD2B | YLR160C_M9_misf -> YLR160C_M9_misf_G1 | endoplasmic reticulum | - | - | -
YLR160C_ERAD3A_sec_Mns1p_complex: YLR160C_M9_ER demanosylation_s_ERAD3A_sec_Mns1p_complex | 3 H2O + YLR160C_M9_misf_G1 -> 3 D-mannose + YLR160C_M9_misf_G2 | endoplasmic reticulum | - | - | -
YLR160C_ERAD4A_sec_Mnl1p_Pdi1p_complex: YLR160C_M9_ERNG_FL_NG_Htm1p_Pdi1P complex ER demanosylation | 3 H2O + YLR160C_M9_misf_G2 -> 3 D-mannose + YLR160C_M9_misf_G3 | endoplasmic reticulum | - | - | -
YLR160C_ERAD5B: YLR160C M9 GPImisfoldII | YLR160C_M9_misf_G3 -> YLR160C_M9_misf_G4 | endoplasmic reticulum | - | - | -
YLR160C_ERADL_sec_Cue1p_Ubc6p_Ubc7p_Yos9p_Hrd1p_Hrd3p_Der1p_Usa1p_complex: YLR160C_M9_Survaliancecplx formation of misfoled protein_Yos9p_Hrd3p_Hrd1p_Usa1p_Der1p | YLR160C_M9_misf_G4 -> YLR160C_M9_misf_G5 | endoplasmic reticulum | - | - | -
YLR160C_cycle_accumulation: YLR160C M9 cycle accumulation | YLR160C_M9_misf -> YLR160C_M9_misf2 | endoplasmic reticulum | - | - | -
YLR160C_cycle_accumulation_sec_acc_Kar2p_complex: YLR160C M9 cycle accumulation sec acc kar2p complex | 90 H2O + 90 ATP + YLR160C_M9_misf2 -> 90 H+ + 90 phosphate + 90 ADP + YLR160C_M9_misfolding_acc | endoplasmic reticulum | - | - | -
YLR172C_folding_c: YLR172C folding into c | YLR172C_peptide -> YLR172C_folding | cytoplasm | - | - | -
YLR172C_misfold_c: YLR172C Misfolding | YLR172C_folding -> YLR172C_misfolding | cytoplasm | - | - | -
YLR172C_degradation_misfolding_c: YLR172C Misfolding | YLR172C_misfolding -> YLR172C_subunit | cytoplasm | - | - | -
r_YLR172C_subunit_degradation | 390 H2O + 390 ATP + YLR172C_subunit -> 390 H+ + 390 phosphate + 29 L-glutamate + 7 L-methionine + 22 L-alanine + 10 L-glutamine + 390 ADP + 19 L-aspartate + 18 L-glycine + 13 L-arginine + 10 L-asparagine + 22 L-serine + 5 L-cysteine + 6 L-histidine + 20 L-isoleucine + 11 L-proline + 14 L-threonine + 4 L-tryptophan + 14 L-tyrosine + 32 L-leucine + 18 L-lysine + 9 L-phenylalanine + 18 L-valine | cytoplasm | - | - | -
YLR174W_folding_c: YLR174W folding into c | YLR174W_peptide -> YLR174W_folding | cytoplasm | - | - | -
YLR174W_misfold_c: YLR174W Misfolding | YLR174W_folding -> YLR174W_misfolding | cytoplasm | - | - | -
YLR174W_degradation_misfolding_c: YLR174W Misfolding | YLR174W_misfolding -> YLR174W_subunit | cytoplasm | - | - | -
r_YLR174W_subunit_degradation | 535 H2O + 535 ATP + YLR174W_subunit -> 535 H+ + 535 phosphate + 31 L-glutamate + 13 L-methionine + 28 L-alanine + 13 L-glutamine + 535 ADP + 29 L-aspartate + 28 L-glycine + 19 L-arginine + 10 L-asparagine + 22 L-serine + L-cysteine + 9 L-histidine + 33 L-isoleucine + 14 L-proline + 31 L-threonine + 5 L-tryptophan + 17 L-tyrosine + 30 L-leucine + 34 L-lysine + 16 L-phenylalanine + 30 L-valine | cytoplasm | - | - | -
YLR180W_folding_c: YLR180W folding into c | YLR180W_peptide -> YLR180W_folding | cytoplasm | - | - | -
YLR180W_misfold_c: YLR180W Misfolding | YLR180W_folding -> YLR180W_misfolding | cytoplasm | - | - | -
YLR180W_degradation_misfolding_c: YLR180W Misfolding | YLR180W_misfolding -> YLR180W_subunit | cytoplasm | - | - | -
r_YLR180W_subunit_degradation | 496 H2O + 496 ATP + YLR180W_subunit -> 496 H+ + 496 phosphate + 23 L-glutamate + 8 L-methionine + 37 L-alanine + 16 L-glutamine + 496 ADP + 34 L-aspartate + 32 L-glycine + 15 L-arginine + 5 L-asparagine + 21 L-serine + 5 L-cysteine + 8 L-histidine + 28 L-isoleucine + 16 L-proline + 25 L-threonine + 4 L-tryptophan + 14 L-tyrosine + 27 L-leucine + 27 L-lysine + 12 L-phenylalanine + 26 L-valine | cytoplasm | - | - | -
YLR189C_folding_c: YLR189C folding into c | YLR189C_peptide -> YLR189C_folding | cytoplasm | - | - | -
YLR189C_misfold_c: YLR189C Misfolding | YLR189C_folding -> YLR189C_misfolding | cytoplasm | - | - | -
YLR189C_degradation_misfolding_c: YLR189C Misfolding | YLR189C_misfolding -> YLR189C_subunit | cytoplasm | - | - | -
r_YLR189C_subunit_degradation | 1557 H2O + 1557 ATP + YLR189C_subunit -> 1557 H+ + 1557 phosphate + 90 L-glutamate + 24 L-methionine + 72 L-alanine + 39 L-glutamine + 1557 ADP + 65 L-aspartate + 60 L-glycine + 55 L-arginine + 68 L-asparagine + 109 L-serine + 6 L-cysteine + 26 L-histidine + 73 L-isoleucine + 54 L-proline + 66 L-threonine + 17 L-tryptophan + 39 L-tyrosine + 99 L-leucine + 99 L-lysine + 64 L-phenylalanine + 74 L-valine | cytoplasm | - | - | -
YLR209C_folding_c: YLR209C folding into c | YLR209C_peptide -> YLR209C_folding | cytoplasm | - | - | -
YLR209C_misfold_c: YLR209C Misfolding | YLR209C_folding -> YLR209C_misfolding | cytoplasm | - | - | -
YLR209C_degradation_misfolding_c: YLR209C Misfolding | YLR209C_misfolding -> YLR209C_subunit | cytoplasm | - | - | -
r_YLR209C_subunit_degradation | 404 H2O + 404 ATP + YLR209C_subunit -> 404 H+ + 404 phosphate + 17 L-glutamate + 11 L-methionine + 23 L-alanine + 7 L-glutamine + 404 ADP + 13 L-aspartate + 28 L-glycine + 14 L-arginine + 17 L-asparagine + 19 L-serine + 5 L-cysteine + 10 L-histidine + 19 L-isoleucine + 21 L-proline + 20 L-threonine + 2 L-tryptophan + 7 L-tyrosine + 33 L-leucine + 15 L-lysine + 10 L-phenylalanine + 21 L-valine | cytoplasm | - | - | -
YLR214W_co_translation_TC_sec_SRPC_complex: YLR214W signal peptide recognition | YLR214W_peptide -> YLR214W_translocate_1 | cytoplasm | - | - | -
YLR214W_co_translation_TC_sec_SRC_complex: YLR214W signal peptide recognition | YLR214W_translocate_1 -> YLR214W_translocate_2 | cytoplasm | - | - | -
YLR214W_co_translation_TC_sec_SEC61C_complex: Biding of YLR214W-SRPC-SRC to the translocator SEC61C SRCPC and SRC dissociation | 2 H2O + 2 GTP + YLR214W_translocate_2 -> H+ + 2 phosphate + 2 GDP + YLR214W_translocate_3 | cytoplasm | - | - | -
YLR214W_co_translation_TC_sec_SSH1C_complex: Biding of YLR214W-SRPC-SRC to the translocator SEC61C alternative SRCPC and SRC dissociation | 2 H2O + 2 GTP + YLR214W_translocate_2 -> H+ + 2 phosphate + 2 GDP + YLR214W_translocate_3 | cytoplasm | - | - | -
YLR214W_ERNG_NG_sec_OSTC_complex: YLR214W_ERNG_NG_OSTC_complex ER N-glycosylation | 3 Glucose(3)Mannose(9)GlucoseNAc(2)-PP-dolichol + YLR214W -> 3 dolichyl phosphate + YLR214W_G3M9 | endoplasmic reticulum | - | - | -
YLR214W_ERNG_FLI_NG_sec_Cwh41p_complex: YLR214W_ERNG_FLI_NG_Cwh41p_complex ER Glycan trimming I | 3 H2O + YLR214W_G3M9 -> 3 D-glucose + YLR214W_G2M9 | endoplasmic reticulum | - | - | -
YLR214W_ERNG_FLII_NG_sec_Rot2p_complex: YLR214W_ERNG_FLII_NG_Rot2p_complex ER Glycan trimming II | 3 H2O + YLR214W_G2M9 -> 3 D-glucose + YLR214W_G1M9 | endoplasmic reticulum | - | - | -
YLR214W_ERNG_FLIII_NG_sec_Rot2p_complex: YLR214W_ERNG_FLIII_NG_Rot2p_complex ER Glycan trimming III | 3 H2O + YLR214W_G1M9 -> 3 D-glucose + YLR214W_M9 | endoplasmic reticulum | - | - | -
YLR214W_ERNG_FLIV_NG_sec_Mns1p_complex: YLR214W_ERNG_FLIV_NG_Mns1p_complex ER demanosylation I | 3 H2O + YLR214W_M9 -> 3 D-mannose + YLR214W_M8 | endoplasmic reticulum | - | - | -
YLR214W_COPII_TransM_ERGL1B_sec_Sec12p_Sar1p_Sec23p_Sec24p_Bet1p_Bos1p_complex: YLR214W_M8_COPII_TransM_ERGL1B_sec_Sec12p_Sar1p_Sec23p_Sec24p_Bet1p_Bos1p_complex Pre budding complex forming for soluble proteins | H2O + GTP + YLR214W_M8 -> H+ + phosphate + GDP + YLR214W_M8_COP_coated | endoplasmic reticulum | - | - | -
YLR214W_misfold_ERAD_sec_Kar2p_complex: YLR214W M9 ERAD misfold sec Kar2p complex | 17 H2O + 17 ATP + YLR214W_M9 -> 17 H+ + 17 phosphate + 17 ADP + YLR214W_M9_misf | endoplasmic reticulum | - | - | -
YLR214W_ERAD2B: YLR214W M9 ERAD2B | YLR214W_M9_misf -> YLR214W_M9_misf_G1 | endoplasmic reticulum | - | - | -
YLR214W_ERAD3A_sec_Mns1p_complex: YLR214W_M9_ER demanosylation_s_ERAD3A_sec_Mns1p_complex | 3 H2O + YLR214W_M9_misf_G1 -> 3 D-mannose + YLR214W_M9_misf_G2 | endoplasmic reticulum | - | - | -
YLR214W_ERAD4A_sec_Mnl1p_Pdi1p_complex: YLR214W_M9_ERNG_FL_NG_Htm1p_Pdi1P complex ER demanosylation | 3 H2O + YLR214W_M9_misf_G2 -> 3 D-mannose + YLR214W_M9_misf_G3 | endoplasmic reticulum | - | - | -
YLR214W_ERAD5B: YLR214W M9 GPImisfoldII | YLR214W_M9_misf_G3 -> YLR214W_M9_misf_G4 | endoplasmic reticulum | - | - | -
YLR214W_ERADL_sec_Cue1p_Ubc6p_Ubc7p_Yos9p_Hrd1p_Hrd3p_Der1p_Usa1p_complex: YLR214W_M9_Survaliancecplx formation of misfoled protein_Yos9p_Hrd3p_Hrd1p_Usa1p_Der1p | YLR214W_M9_misf_G4 -> YLR214W_M9_misf_G5 | endoplasmic reticulum | - | - | -
YLR214W_cycle_accumulation: YLR214W M9 cycle accumulation | YLR214W_M9_misf -> YLR214W_M9_misf2 | endoplasmic reticulum | - | - | -
YLR214W_cycle_accumulation_sec_acc_Kar2p_complex: YLR214W M9 cycle accumulation sec acc kar2p complex | 170 H2O + 170 ATP + YLR214W_M9_misf2 -> 170 H+ + 170 phosphate + 170 ADP + YLR214W_M9_misfolding_acc | endoplasmic reticulum | - | - | -
YLR231C_folding_c: YLR231C folding into c | YLR231C_peptide -> YLR231C_folding | cytoplasm | - | - | -
YLR231C_misfold_c: YLR231C Misfolding | YLR231C_folding -> YLR231C_misfolding | cytoplasm | - | - | -